Glycerophospholipid metabolism in an organism or community that the file does not name
Subsystem of SRR9219977.asm1 (Gibbons-Lab/2021_microbiome_course_data), a genome-scale metabolic model of an organism or community that the file does not name. It holds 88 reactions and 8 genes.
The model file names no subsystems; reactions are grouped by the subsystem or pathway that their identifiers have in BiGG, VMH, KEGG or MetaCyc, so a group may be only a fragment of its pathway.

1. 2-acyl-glycerophospho-ethanolamine acyltransferase (n-C12:0)
   2-Acyl-sn-glycero-3-phosphoethanolamine (n-C12:0) + ATP + Dodecanoate (n-C12:0) -> AMP + Phosphatidylethanolamine (didodecanoyl, n-C12:0) + Diphosphate  (cytosol)
   Genes: k141_324_99

2. 2-acyl-glycerophospho-ethanolamine acyltransferase (n-C14:0)
   2-Acyl-sn-glycero-3-phosphoethanolamine (n-C14:0) + ATP + Tetradecanoate (n-C14:0) -> AMP + Phosphatidylethanolamine (ditetradecanoyl, n-C14:0) + Diphosphate  (cytosol)
   Genes: k141_324_99

3. 2-acyl-glycerophospho-ethanolamine acyltransferase (n-C16:0), EC 2.3.1.40
   2-Acyl-sn-glycero-3-phosphoethanolamine (n-C16:0) + ATP + Hexadecanoate (n-C16:0) -> AMP + Phosphatidylethanolamine (dihexadecanoyl, n-C16:0) + Diphosphate  (cytosol)
   Genes: k141_324_99

4. 2-acyl-glycerophospho-ethanolamine acyltransferase (n-C18:0), EC 2.3.1.40
   2-Acyl-sn-glycero-3-phosphoethanolamine (n-C18:0) + ATP + Octadecanoate (n-C18:0) -> AMP + Phosphatidylethanolamine (dioctadecanoyl, n-C18:0) + Diphosphate  (cytosol)
   Genes: k141_324_99

5. 2-acyl-glycerophospho-ethanolamine acyltransferase (n-C18:1)
   2-Acyl-sn-glycero-3-phosphoethanolamine (n-C18:1) + ATP + Octadecenoate (n-C18:1) -> AMP + Phosphatidylethanolamine (dioctadec-11-enoyl, n-C18:1) + Diphosphate  (cytosol)
   Genes: k141_324_99

6. 2-acyl-glycerophospho-glycerol acyltransferase (n-C12:0)
   2-Acyl-sn-glycero-3-phosphoglycerol (n-C12:0) + ATP + Dodecanoate (n-C12:0) -> AMP + Phosphatidylglycerol (didodecanoyl, n-C12:0) + Diphosphate  (cytosol)
   Genes: k141_324_99

7. 2-acyl-glycerophospho-glycerol acyltransferase (n-C14:0)
   2-Acyl-sn-glycero-3-phosphoglycerol (n-C14:0) + ATP + Tetradecanoate (n-C14:0) -> AMP + Phosphatidylglycerol (ditetradecanoyl, n-C14:0) + Diphosphate  (cytosol)
   Genes: k141_324_99

8. 2-acyl-glycerophospho-glycerol acyltransferase (n-C16:0)
   2-Acyl-sn-glycero-3-phosphoglycerol (n-C16:0) + ATP + Hexadecanoate (n-C16:0) -> AMP + Phosphatidylglycerol (dihexadecanoyl, n-C16:0) + Diphosphate  (cytosol)
   Genes: k141_324_99

9. Cardiolipin synthase (n-C16:0)
   2 Phosphatidylglycerol (dihexadecanoyl, n-C16:0) <-> Cardiolipin (tetrahexadecanoyl, n-C16:0) + Glycerol  (cytosol)

10. CLS
   CDP-1,2-dihexadecanoylglycerol + Phosphatidylglycerol (dihexadecanoyl, n-C16:0) <-> Cardiolipin (tetrahexadecanoyl, n-C16:0) + CMP + H+  (cytosol)

11. 2-acyl-glycerophospho-glycerol acyltransferase (n-C18:0)
   2-Acyl-sn-glycero-3-phosphoglycerol (n-C18:0) + ATP + Octadecanoate (n-C18:0) -> AMP + Phosphatidylglycerol (dioctadecanoyl, n-C18:0) + Diphosphate  (cytosol)
   Genes: k141_324_99

12. 2-acyl-glycerophospho-glycerol acyltransferase (n-C18:1)
   2-Acyl-sn-glycero-3-phosphoglycerol (n-C18:1) + ATP + Octadecenoate (n-C18:1) -> AMP + Phosphatidylglycerol (dioctadec-11-enoyl, n-C18:1) + Diphosphate  (cytosol)
   Genes: k141_324_99

13. Diacylglycerol kinase (n-C14:0)
   1,2-Diacyl-sn-glycerol (ditetradecanoyl, n-C14:0) + ATP -> ADP + H+ + 1,2-ditetradecanoyl-sn-glycerol 3-phosphate  (cytosol)

14. CDP-diacylglycerol synthetase (n-C14:0), EC 2.7.7.41
   CTP + H+ + 1,2-ditetradecanoyl-sn-glycerol 3-phosphate -> CDP-1,2-ditetradecanoylglycerol + Diphosphate  (cytosol)
   Genes: k141_114_466

15. Phosphatidylglycerol synthase (n-C14:0)
   CDP-1,2-ditetradecanoylglycerol + Glycerol 3-phosphate -> CMP + H+ + Phosphatidylglycerophosphate (ditetradecanoyl, n-C14:0)  (cytosol)
   Genes: k141_114_455 or k141_253_62

16. Diacylglycerol kinase (n-C14:1)
   1,2-Diacyl-sn-glycerol (ditetradec-7-enoyl, n-C14:1) + ATP -> ADP + H+ + 1,2-ditetradec-7-enoyl-sn-glycerol 3-phosphate  (cytosol)

17. CDP-diacylglycerol synthetase (n-C14:1), EC 2.7.7.41
   CTP + H+ + 1,2-ditetradec-7-enoyl-sn-glycerol 3-phosphate -> CDP-1,2-ditetradec-7-enoylglycerol + Diphosphate  (cytosol)
   Genes: k141_114_466

18. Phosphatidylglycerol synthase (n-C14:1)
   CDP-1,2-ditetradec-7-enoylglycerol + Glycerol 3-phosphate -> CMP + H+ + Phosphatidylglycerophosphate (ditetradec-7-enoyl, n-C14:1)  (cytosol)
   Genes: k141_114_455 or k141_253_62

19. Diacylglycerol kinase (n-C16:0), EC 2.7.1.107
   1,2-Diacyl-sn-glycerol (dihexadecanoyl, n-C16:0) + ATP -> ADP + H+ + 1,2-dihexadecanoyl-sn-glycerol 3-phosphate  (cytosol)

20. CDP-diacylglycerol synthetase (n-C16:0), EC 2.7.7.41
   CTP + H+ + 1,2-dihexadecanoyl-sn-glycerol 3-phosphate -> CDP-1,2-dihexadecanoylglycerol + Diphosphate  (cytosol)
   Genes: k141_114_466

21. CDP-Diacylglycerol pyrophostatase (n-C16:0), EC 3.6.1.26
   CDP-1,2-dihexadecanoylglycerol + H2O -> CMP + 2 H+ + 1,2-dihexadecanoyl-sn-glycerol 3-phosphate  (cytosol)

22. Phosphatidylglycerol synthase (n-C16:0), EC 2.7.8.5
   CDP-1,2-dihexadecanoylglycerol + Glycerol 3-phosphate -> CMP + H+ + Phosphatidylglycerophosphate (dihexadecanoyl, n-C16:0)  (cytosol)
   Genes: k141_114_455 or k141_253_62

23. Phosphatidylglycerol phosphate phosphatase (n-C16:0), EC 3.1.3.27
   H2O + Phosphatidylglycerophosphate (dihexadecanoyl, n-C16:0) -> Phosphatidylglycerol (dihexadecanoyl, n-C16:0) + Phosphate  (cytosol)
   Genes: k141_272_10

24. Diacylglycerol kinase (n-C16:1)
   1,2-Diacyl-sn-glycerol (dihexadec-9-enoyl, n-C16:1) + ATP -> ADP + H+ + 1,2-dihexadec-9-enoyl-sn-glycerol 3-phosphate  (cytosol)

25. CDP-diacylglycerol synthetase (n-C16:1), EC 2.7.7.41
   CTP + H+ + 1,2-dihexadec-9-enoyl-sn-glycerol 3-phosphate -> CDP-1,2-dihexadec-9-enoylglycerol + Diphosphate  (cytosol)
   Genes: k141_114_466

26. Phosphatidylglycerol synthase (n-C16:1), EC 2.7.8.5
   CDP-1,2-dihexadec-9-enoylglycerol + Glycerol 3-phosphate -> CMP + H+ + Phosphatidylglycerophosphate (dihexadec-9-enoyl, n-C16:1)  (cytosol)
   Genes: k141_114_455 or k141_253_62

27. Diacylglycerol kinase (n-C18:0)
   1,2-Diacyl-sn-glycerol (dioctadecanoyl, n-C18:0) + ATP -> ADP + H+ + 1,2-dioctadecanoyl-sn-glycerol 3-phosphate  (cytosol)

28. CDP-diacylglycerol synthetase (n-C18:0), EC 2.7.7.41
   CTP + H+ + 1,2-dioctadecanoyl-sn-glycerol 3-phosphate -> CDP-1,2-dioctadecanoylglycerol + Diphosphate  (cytosol)
   Genes: k141_114_466

29. Phosphatidylglycerol synthase (n-C18:0), EC 2.7.8.5
   CDP-1,2-dioctadecanoylglycerol + Glycerol 3-phosphate -> CMP + H+ + Phosphatidylglycerophosphate (dioctadecanoyl, n-C18:0)  (cytosol)
   Genes: k141_114_455 or k141_253_62

30. Diacylglycerol kinase (n-C18:1)
   1,2-Diacyl-sn-glycerol (dioctadec-11-enoyl, n-C18:1) + ATP -> ADP + H+ + 1,2-dioctadec-11-enoyl-sn-glycerol 3-phosphate  (cytosol)

31. CDP-diacylglycerol synthetase (n-C18:1), EC 2.7.7.41
   CTP + H+ + 1,2-dioctadec-11-enoyl-sn-glycerol 3-phosphate -> CDP-1,2-dioctadec-11-enoylglycerol + Diphosphate  (cytosol)
   Genes: k141_114_466

32. Phosphatidylglycerol synthase (n-C18:1), EC 2.7.8.5
   CDP-1,2-dioctadec-11-enoylglycerol + Glycerol 3-phosphate -> CMP + H+ + Phosphatidylglycerophosphate (dioctadec-11-enoyl, n-C18:1)  (cytosol)
   Genes: k141_114_455 or k141_253_62

33. Glycerol 3 phosphate dehydrogenase  NAD, EC 1.1.1.8, 1.1.1.94
   Dihydroxyacetone phosphate + H+ + Nicotinamide adenine dinucleotide - reduced <-> Glycerol 3-phosphate + Nicotinamide adenine dinucleotide  (cytosol)
   Genes: k141_448_310

34. Glycerol-3-phosphate acyltransferase (C12:0), EC 2.3.1.15
   Dodecanoyl-ACP (n-C12:0ACP) + Glycerol 3-phosphate -> 1-dodecanoyl-sn-glycerol 3-phosphate + Acyl carrier protein  (cytosol)

35. 1-tetradecanoyl-sn-glycerol 3-phosphate O-acyltransferase (n-C12:0), EC 2.3.1.51
   1-dodecanoyl-sn-glycerol 3-phosphate + Dodecanoyl-ACP (n-C12:0ACP) -> Acyl carrier protein + 1,2-didodecanoyl-sn-glycerol 3-phosphate  (cytosol)
   Genes: k141_253_52

36. CDP-diacylglycerol synthetase (n-C12:0), EC 2.7.7.41
   CTP + H+ + 1,2-didodecanoyl-sn-glycerol 3-phosphate -> CDP-1,2-didodecanoylglycerol + Diphosphate  (cytosol)
   Genes: k141_114_466

37. Phosphatidylglycerol synthase (n-C12:0), EC 2.7.8.5
   CDP-1,2-didodecanoylglycerol + Glycerol 3-phosphate -> CMP + H+ + Phosphatidylglycerophosphate (didodecanoyl, n-C12:0)  (cytosol)
   Genes: k141_114_455 or k141_253_62

38. Glycerol-3-phosphate acyltransferase (C14:1), EC 2.3.1.15
   Glycerol 3-phosphate + Cis-tetradec-7-enoyl-[acyl-carrier protein] (n-C14:1) -> 1-tetradec-7-enoyl-sn-glycerol 3-phosphate + Acyl carrier protein  (cytosol)

39. 1-tetradec-7-enoyl-sn-glycerol 3-phosphate O-acyltransferase (n-C14:1), EC 2.3.1.51
   1-tetradec-7-enoyl-sn-glycerol 3-phosphate + Cis-tetradec-7-enoyl-[acyl-carrier protein] (n-C14:1) -> Acyl carrier protein + 1,2-ditetradec-7-enoyl-sn-glycerol 3-phosphate  (cytosol)
   Genes: k141_253_52

40. Glycerol-3-phosphate acyltransferase (C16:1), EC 2.3.1.15
   Glycerol 3-phosphate + Cis-hexadec-9-enoyl-[acyl-carrier protein] (n-C16:1) -> 1-hexadec-9-enoyl-sn-glycerol 3-phosphate + Acyl carrier protein  (cytosol)

41. 1-hexadec-7-enoyl-sn-glycerol 3-phosphate O-acyltransferase (n-C16:1), EC 2.3.1.51
   1-hexadec-9-enoyl-sn-glycerol 3-phosphate + Cis-hexadec-9-enoyl-[acyl-carrier protein] (n-C16:1) -> Acyl carrier protein + 1,2-dihexadec-9-enoyl-sn-glycerol 3-phosphate  (cytosol)
   Genes: k141_253_52

42. Glycerophosphodiester phosphodiesterase (Glycerophosphocholine), EC 3.1.4.2, 3.1.4.46
   Sn-Glycero-3-phosphocholine + H2O -> Choline + Glycerol 3-phosphate + H+  (cytosol)
   Genes: k141_448_380

43. Glycerophosphodiester phosphodiesterase (Glycerophosphoethanolamine), EC 3.1.4.2, 3.1.4.46
   Sn-Glycero-3-phosphoethanolamine + H2O -> Ethanolamine + Glycerol 3-phosphate + H+  (cytosol)
   Genes: k141_448_380

44. Glycerophosphodiester phosphodiesterase (Glycerophosphoinositol), EC 3.1.4.44
   Sn-Glycero-3-phospho-1-inositol + H2O -> Glycerol 3-phosphate + H+ + Myo-Inositol  (cytosol)
   Genes: k141_448_380

45. Lysophospholipase L2 (2-acylglycerophosphoglycerol, n-C14:1)
   2-Acyl-sn-glycero-3-phosphoglycerol (n-C14:1) + H2O -> Glycerophosphoglycerol + H+ + Tetradecenoate (n-C14:1)  (cytosol)

46. Glycerophosphodiester phosphodiesterase (Glycerophosphoglycerol), EC 3.1.4.46
   Glycerophosphoglycerol + H2O -> Glycerol 3-phosphate + Glycerol + H+  (cytosol)
   Genes: k141_448_380

47. 2-acyl-glycerophospho-ethanolamine acyltransferase (n-C14:1)
   2-Acyl-sn-glycero-3-phosphoethanolamine (n-C14:1) + ATP + Tetradecenoate (n-C14:1) -> AMP + Phosphatidylethanolamine (ditetradec-7-enoyl, n-C14:1) + Diphosphate  (cytosol)
   Genes: k141_324_99

48. 2-acyl-glycerophospho-glycerol acyltransferase (n-C14:1)
   2-Acyl-sn-glycero-3-phosphoglycerol (n-C14:1) + ATP + Tetradecenoate (n-C14:1) -> AMP + Phosphatidylglycerol (ditetradec-7-enoyl, n-C14:1) + Diphosphate  (cytosol)
   Genes: k141_324_99

49. Lysophospholipase L2 (2-acylglycerophosphoglycerol, n-C16:1)
   2-Acyl-sn-glycero-3-phosphoglycerol (n-C16:1) + H2O -> Glycerophosphoglycerol + H+ + Hexadecenoate (n-C16:1)  (cytosol)

50. 2-acyl-glycerophospho-ethanolamine acyltransferase (n-C16:1)
   2-Acyl-sn-glycero-3-phosphoethanolamine (n-C16:1) + ATP + Hexadecenoate (n-C16:1) -> AMP + Phosphatidylethanolamine (dihexadec-9enoyl, n-C16:1) + Diphosphate  (cytosol)
   Genes: k141_324_99

51. 2-acyl-glycerophospho-glycerol acyltransferase (n-C16:1)
   2-Acyl-sn-glycero-3-phosphoglycerol (n-C16:1) + ATP + Hexadecenoate (n-C16:1) -> AMP + Phosphatidylglycerol (dihexadec-9-enoyl, n-C16:1) + Diphosphate  (cytosol)
   Genes: k141_324_99

52. Phosphatidate phosphatase (periplasmic, n-C14:1)
   H2O + 1,2-ditetradec-7-enoyl-sn-glycerol 3-phosphate -> 1,2-Diacyl-sn-glycerol (ditetradec-7-enoyl, n-C14:1) + Phosphate  (periplasm)

53. Phosphatidate phosphatase (periplasmic, n-C16:0), EC 3.1.3.4
   H2O + 1,2-dihexadecanoyl-sn-glycerol 3-phosphate -> 1,2-Diacyl-sn-glycerol (dihexadecanoyl, n-C16:0) + Phosphate  (periplasm)

54. Phosphatidate phosphatase (periplasmic, n-C16:1)
   H2O + 1,2-dihexadec-9-enoyl-sn-glycerol 3-phosphate -> 1,2-Diacyl-sn-glycerol (dihexadec-9-enoyl, n-C16:1) + Phosphate  (periplasm)

55. Phosphatidylglycerol phosphate phosphatase (periplasm, n-C14:0), EC 3.1.3.27
   H2O + Phosphatidylglycerophosphate (didodecanoyl, n-C12:0) -> Phosphatidylglycerol (didodecanoyl, n-C12:0) + Phosphate  (periplasm)

56. Phospholipase A1 (phosphatidylglycerol, n-C12:0) (periplasm)
   H2O + Phosphatidylglycerol (didodecanoyl, n-C12:0) -> 2-Acyl-sn-glycero-3-phosphoglycerol (n-C12:0) + Dodecanoate (n-C12:0) + H+  (periplasm)

57. Phospholipase A2 (phosphatidylglycerol, n-C12:0) (periplasm)
   H2O + Phosphatidylglycerol (didodecanoyl, n-C12:0) -> 1-Acyl-sn-glycero-3-phosphoglycerol (n-C12:0) + Dodecanoate (n-C12:0) + H+  (periplasm)

58. Lysophospholipase L1 (2-acylglycerophosphoglycerol, n-C12:0) (periplasm)
   1-Acyl-sn-glycero-3-phosphoglycerol (n-C12:0) + H2O -> Dodecanoate (n-C12:0) + Glycerophosphoglycerol + H+  (periplasm)

59. Phosphatidylglycerol phosphate phosphatase (periplasm, n-C14:0)
   H2O + Phosphatidylglycerophosphate (ditetradecanoyl, n-C14:0) -> Phosphatidylglycerol (ditetradecanoyl, n-C14:0) + Phosphate  (periplasm)

60. Cardiolipin synthase (periplasmic, n-C14:0)
   2 Phosphatidylglycerol (ditetradecanoyl, n-C14:0) <-> Cardiolipin (tetratetradecanoyl, n-C14:0) + Glycerol  (periplasm)

61. Cardiolipin hydrolase (periplasm, n-C14:0)
   Cardiolipin (tetratetradecanoyl, n-C14:0) + H2O -> H+ + 1,2-ditetradecanoyl-sn-glycerol 3-phosphate + Phosphatidylglycerol (ditetradecanoyl, n-C14:0)  (periplasm)

62. Phosphatidate phosphatase (periplasmic, n-C14:0)
   H2O + 1,2-ditetradecanoyl-sn-glycerol 3-phosphate -> 1,2-Diacyl-sn-glycerol (ditetradecanoyl, n-C14:0) + Phosphate  (periplasm)

63. Phospholipase A1 (phosphatidylglycerol, n-C14:0) (periplasm)
   H2O + Phosphatidylglycerol (ditetradecanoyl, n-C14:0) -> 2-Acyl-sn-glycero-3-phosphoglycerol (n-C14:0) + H+ + Tetradecanoate (n-C14:0)  (periplasm)

64. Cardiolipin synthase (periplasmic, n-C18:0)
   2 Phosphatidylglycerol (dioctadecanoyl, n-C18:0) <-> Cardiolipin (tetraoctadecanoyl, n-C18:0) + Glycerol  (periplasm)

65. Cardiolipin hydrolase (periplasm, n-C18:0)
   Cardiolipin (tetraoctadecanoyl, n-C18:0) + H2O -> H+ + 1,2-dioctadecanoyl-sn-glycerol 3-phosphate + Phosphatidylglycerol (dioctadecanoyl, n-C18:0)  (periplasm)

66. Phosphatidate phosphatase (periplasmic, n-C18:0)
   H2O + 1,2-dioctadecanoyl-sn-glycerol 3-phosphate -> 1,2-Diacyl-sn-glycerol (dioctadecanoyl, n-C18:0) + Phosphate  (periplasm)

67. Phospholipase A1 (phosphatidylglycerol, n-C18:0) (periplasm)
   H2O + Phosphatidylglycerol (dioctadecanoyl, n-C18:0) -> 2-Acyl-sn-glycero-3-phosphoglycerol (n-C18:0) + H+ + Octadecanoate (n-C18:0)  (periplasm)

68. Cardiolipin synthase (periplasmic, n-C18:1)
   2 Phosphatidylglycerol (dioctadec-11-enoyl, n-C18:1) <-> Cardiolipin (tetraoctadec-11-enoyl, n-C18:1) + Glycerol  (periplasm)

69. Cardiolipin hydrolase (periplasm, n-C18:1)
   Cardiolipin (tetraoctadec-11-enoyl, n-C18:1) + H2O -> H+ + 1,2-dioctadec-11-enoyl-sn-glycerol 3-phosphate + Phosphatidylglycerol (dioctadec-11-enoyl, n-C18:1)  (periplasm)

70. Phosphatidate phosphatase (periplasmic, n-C18:1)
   H2O + 1,2-dioctadec-11-enoyl-sn-glycerol 3-phosphate -> 1,2-Diacyl-sn-glycerol (dioctadec-11-enoyl, n-C18:1) + Phosphate  (periplasm)

71. Phospholipase A1 (phosphatidylglycerol, n-C18:1) (periplasm)
   H2O + Phosphatidylglycerol (dioctadec-11-enoyl, n-C18:1) -> 2-Acyl-sn-glycero-3-phosphoglycerol (n-C18:1) + H+ + Octadecenoate (n-C18:1)  (periplasm)

72. Phosphatidylglycerol phosphate phosphatase (periplasm, n-C14:1)
   H2O + Phosphatidylglycerophosphate (ditetradec-7-enoyl, n-C14:1) -> Phosphatidylglycerol (ditetradec-7-enoyl, n-C14:1) + Phosphate  (periplasm)

73. Phospholipase A1 (phosphatidylglycerol, n-C14:1) (periplasm)
   H2O + Phosphatidylglycerol (ditetradec-7-enoyl, n-C14:1) -> 2-Acyl-sn-glycero-3-phosphoglycerol (n-C14:1) + H+ + Tetradecenoate (n-C14:1)  (periplasm)

74. Phosphatidylglycerol phosphate phosphatase (periplasm, n-C16:0), EC 3.1.3.27
   H2O + Phosphatidylglycerophosphate (dihexadecanoyl, n-C16:0) -> Phosphatidylglycerol (dihexadecanoyl, n-C16:0) + Phosphate  (periplasm)

75. Phospholipase A1 (phosphatidylglycerol, n-C16:0) (periplasm)
   H2O + Phosphatidylglycerol (dihexadecanoyl, n-C16:0) -> 2-Acyl-sn-glycero-3-phosphoglycerol (n-C16:0) + H+ + Hexadecanoate (n-C16:0)  (periplasm)

76. Phosphatidylglycerol phosphate phosphatase (periplasm, n-C16:1), EC 3.1.3.27
   H2O + Phosphatidylglycerophosphate (dihexadec-9-enoyl, n-C16:1) -> Phosphatidylglycerol (dihexadec-9-enoyl, n-C16:1) + Phosphate  (periplasm)

77. Phospholipase A1 (phosphatidylglycerol, n-C16:1) (periplasm)
   H2O + Phosphatidylglycerol (dihexadec-9-enoyl, n-C16:1) -> 2-Acyl-sn-glycero-3-phosphoglycerol (n-C16:1) + H+ + Hexadecenoate (n-C16:1)  (periplasm)

78. Phosphatidylglycerol phosphate phosphatase (periplasm, n-C18:0), EC 3.1.3.27
   H2O + Phosphatidylglycerophosphate (dioctadecanoyl, n-C18:0) -> Phosphatidylglycerol (dioctadecanoyl, n-C18:0) + Phosphate  (periplasm)

79. Phosphatidylglycerol phosphate phosphatase (periplasm, n-C18:1), EC 3.1.3.27
   H2O + Phosphatidylglycerophosphate (dioctadec-11-enoyl, n-C18:1) -> Phosphatidylglycerol (dioctadec-11-enoyl, n-C18:1) + Phosphate  (periplasm)

80. Phospholipase A1 (phosphatidylethanolamine, n-C12:0) (periplasm)
   H2O + Phosphatidylethanolamine (didodecanoyl, n-C12:0) -> 2-Acyl-sn-glycero-3-phosphoethanolamine (n-C12:0) + Dodecanoate (n-C12:0) + H+  (periplasm)

81. Phospholipase A1 (phosphatidylethanolamine, n-C14:0) (periplasm)
   H2O + Phosphatidylethanolamine (ditetradecanoyl, n-C14:0) -> 2-Acyl-sn-glycero-3-phosphoethanolamine (n-C14:0) + H+ + Tetradecanoate (n-C14:0)  (periplasm)

82. Phospholipase A1 (phosphatidylethanolamine, n-C14:1) (periplasm)
   H2O + Phosphatidylethanolamine (ditetradec-7-enoyl, n-C14:1) -> 2-Acyl-sn-glycero-3-phosphoethanolamine (n-C14:1) + H+ + Tetradecenoate (n-C14:1)  (periplasm)

83. Phospholipase A1 (phosphatidylethanolamine, n-C16:0) (periplasm), EC 3.1.1.32
   H2O + Phosphatidylethanolamine (dihexadecanoyl, n-C16:0) -> 2-Acyl-sn-glycero-3-phosphoethanolamine (n-C16:0) + H+ + Hexadecanoate (n-C16:0)  (periplasm)

84. Phospholipase A1 (phosphatidylethanolamine, n-C16:1) (periplasm)
   H2O + Phosphatidylethanolamine (dihexadec-9enoyl, n-C16:1) -> 2-Acyl-sn-glycero-3-phosphoethanolamine (n-C16:1) + H+ + Hexadecenoate (n-C16:1)  (periplasm)

85. Phospholipase A1 (phosphatidylethanolamine, n-C18:0) (periplasm), EC 3.1.1.32
   H2O + Phosphatidylethanolamine (dioctadecanoyl, n-C18:0) -> 2-Acyl-sn-glycero-3-phosphoethanolamine (n-C18:0) + H+ + Octadecanoate (n-C18:0)  (periplasm)

86. Phospholipase A1 (phosphatidylethanolamine, n-C18:1) (periplasm)
   H2O + Phosphatidylethanolamine (dioctadec-11-enoyl, n-C18:1) -> 2-Acyl-sn-glycero-3-phosphoethanolamine (n-C18:1) + H+ + Octadecenoate (n-C18:1)  (periplasm)

87. Phospholipase A2 (phosphatidate, n-C12:0) (periplasm), EC 3.1.1.4
   H2O + 1,2-didodecanoyl-sn-glycerol 3-phosphate -> 1-dodecanoyl-sn-glycerol 3-phosphate + Dodecanoate (n-C12:0) + H+  (periplasm)

88. Lysophospholipase L1 (2-acylglycerophosphotidate, n-C12:0) (periplasm), EC 3.1.1.5
   1-dodecanoyl-sn-glycerol 3-phosphate + H2O -> Dodecanoate (n-C12:0) + Glycerol 3-phosphate + H+  (periplasm)

Genes: k141_324_99, k141_253_52, k141_114_466, k141_448_310, k141_448_380, k141_272_10, k141_114_455, k141_253_62